Carbon metabolism - Aeromonas bestiarum
KEGG pathway abes01200
Organism: Aeromonas bestiarum (Prokaryotes > Bacteria > other Gammaproteobacteria > Aeromonas)
Genes are placed on KEGG's reference pathway by orthology. The organism may not use every step.
Class: Pathway map

Glycolysis (Embden-Meyerhof pathway), glucose => pyruvate (module M00001, complete in this genome):
(1) alpha-D-Glucose => alpha-D-Glucose 6-phosphate. ATP + alpha-D-Glucose <=> ADP + alpha-D-Glucose 6-phosphate (R01786, EC 2.7.1.2). Catalysed by glucokinase: glk (IU367_15220). Alternatively: Polyphosphate + alpha-D-Glucose <=> Polyphosphate + alpha-D-Glucose 6-phosphate (R02189, EC 2.7.1.63). Catalysed by polyphosphate glucokinase: IU367_17090.
(2) alpha-D-Glucose 6-phosphate <=> D-Fructose 6-phosphate (R13199, EC 5.3.1.9). Catalysed by glucose-6-phosphate isomerase: pgi (IU367_00420); glucose-6-phosphate isomerase, archaeal: IU367_10280.
(3) D-Fructose 6-phosphate => D-Fructose 1,6-bisphosphate. ATP + D-Fructose 6-phosphate <=> ADP + D-Fructose 1,6-bisphosphate (R00756, EC 2.7.1.11). Catalysed by 6-phosphofructokinase 1: pfkA (IU367_10085).
(4) D-Fructose 1,6-bisphosphate <=> Glycerone phosphate + D-Glyceraldehyde 3-phosphate (R01068, EC 4.1.2.13). Catalysed by fructose-bisphosphate aldolase, class II: fbaA (IU367_17785).
(5) Glycerone phosphate <=> D-Glyceraldehyde 3-phosphate. D-Glyceraldehyde 3-phosphate <=> Glycerone phosphate (R01015, EC 5.3.1.1). Catalysed by triosephosphate isomerase (TIM): IU367_04840, IU367_10090.
(6) D-Glyceraldehyde 3-phosphate <=> 3-Phospho-D-glyceroyl phosphate. D-Glyceraldehyde 3-phosphate + Orthophosphate + NAD+ <=> 3-Phospho-D-glyceroyl phosphate + NADH + H+ (R01061, EC 1.2.1.12). Catalysed by glyceraldehyde 3-phosphate dehydrogenase (phosphorylating): gap (IU367_03395), IU367_04570.
(7) 3-Phospho-D-glyceroyl phosphate <=> 3-Phospho-D-glycerate. ATP + 3-Phospho-D-glycerate <=> ADP + 3-Phospho-D-glyceroyl phosphate (R01512, EC 2.7.2.3). Catalysed by phosphoglycerate kinase: IU367_17790.
(8) 3-Phospho-D-glycerate <=> 2-Phospho-D-glycerate. 2-Phospho-D-glycerate <=> 3-Phospho-D-glycerate (R01518, EC 5.4.2.12). Catalysed by 2,3-bisphosphoglycerate-independent phosphoglycerate mutase: gpmM (IU367_01095).
(9) 2-Phospho-D-glycerate <=> Phosphoenolpyruvate. 2-Phospho-D-glycerate <=> Phosphoenolpyruvate + H2O (R00658, EC 4.2.1.11). Catalysed by enolase 1/2/3: eno (IU367_17635).
(10) Phosphoenolpyruvate => Pyruvate. ATP + Pyruvate <=> ADP + Phosphoenolpyruvate (R00200, EC 2.7.1.40). Catalysed by pyruvate kinase: pyk (IU367_00155), pykF (IU367_06205), pyk (IU367_15230).

Citrate cycle (TCA cycle, Krebs cycle) (module M00009, complete in this genome):
(1) Acetyl-CoA + Oxaloacetate <=> Citrate. Citrate + CoA <=> Acetyl-CoA + H2O + Oxaloacetate (R00351, EC 2.3.3.1, 2.3.3.5). Catalysed by citrate synthase: IU367_09480; 2-methylcitrate synthase: prpC (IU367_10935).
(2) Citrate => Isocitrate. Citrate <=> cis-Aconitate + H2O (R01325, EC 4.2.1.3). Catalysed by aconitate hydratase 2 / 2-methylisocitrate dehydratase: acnB (IU367_19470). Then: Isocitrate <=> cis-Aconitate + H2O (R01900, EC 4.2.1.3). Catalysed by aconitate hydratase 2 / 2-methylisocitrate dehydratase: acnB. Alternatively: Citrate <=> Isocitrate (R01324, EC 4.2.1.3). Catalysed by aconitate hydratase 2 / 2-methylisocitrate dehydratase: acnB.
(3) Isocitrate => 2-Oxoglutarate. Isocitrate + NADP+ <=> Oxalosuccinate + NADPH + H+ (R01899, EC 1.1.1.42). Catalysed by isocitrate dehydrogenase: icd (IU367_14730). Then: Oxalosuccinate <=> 2-Oxoglutarate + CO2 (R00268, EC 1.1.1.42). Catalysed by isocitrate dehydrogenase: icd. Alternatively: Isocitrate + NADP+ <=> 2-Oxoglutarate + CO2 + NADPH + H+ (R00267, EC 1.1.1.42). Catalysed by isocitrate dehydrogenase: icd. Alternatively: Isocitrate + NAD+ <=> 2-Oxoglutarate + CO2 + NADH + H+ (R00709, EC 1.1.1.41). Catalysed by isocitrate dehydrogenase (NAD+): IU367_16210.
(4) 2-Oxoglutarate + Enzyme N6-(lipoyl)lysine => [Dihydrolipoyllysine-residue succinyltransferase] S-succinyldihydrolipoyllysine. 2-Oxoglutarate + Thiamin diphosphate <=> 3-Carboxy-1-hydroxypropyl-ThPP + CO2 (R00621, EC 1.2.4.2). Catalysed by 2-oxoglutarate dehydrogenase E1 component: sucA (IU367_09505). Then: 3-Carboxy-1-hydroxypropyl-ThPP + Enzyme N6-(lipoyl)lysine <=> [Dihydrolipoyllysine-residue succinyltransferase] S-succinyldihydrolipoyllysine + Thiamin diphosphate (R03316, EC 1.2.4.2). Catalysed by 2-oxoglutarate dehydrogenase E1 component: sucA. Alternatively: 2-Oxoglutarate + Enzyme N6-(lipoyl)lysine <=> [Dihydrolipoyllysine-residue succinyltransferase] S-succinyldihydrolipoyllysine + CO2 (R01700, EC 1.2.4.2). Catalysed by 2-oxoglutarate dehydrogenase E1 component: sucA.
(5) [Dihydrolipoyllysine-residue succinyltransferase] S-succinyldihydrolipoyllysine => Succinyl-CoA + Enzyme N6-(dihydrolipoyl)lysine. Succinyl-CoA + Enzyme N6-(dihydrolipoyl)lysine <=> CoA + [Dihydrolipoyllysine-residue succinyltransferase] S-succinyldihydrolipoyllysine (R02570, EC 2.3.1.61). Catalysed by 2-oxoglutarate dehydrogenase E2 component (dihydrolipoamide succinyltransferase): odhB (IU367_09510).
(6) Enzyme N6-(dihydrolipoyl)lysine => Enzyme N6-(lipoyl)lysine. Enzyme N6-(dihydrolipoyl)lysine + NAD+ <=> Enzyme N6-(lipoyl)lysine + NADH + H+ (R07618, EC 1.8.1.4). Catalysed by dihydrolipoyl dehydrogenase: lpdA (IU367_19500).
(7) Succinyl-CoA <=> Succinate. ATP + Succinate + CoA <=> ADP + Orthophosphate + Succinyl-CoA (R00405, EC 6.2.1.5). Catalysed by succinyl-CoA synthetase alpha subunit: sucD (IU367_09520); succinyl-CoA synthetase beta subunit: sucC (IU367_09515).
(8) Succinate <=> Fumarate. Quinone + Succinate <=> Hydroquinone + Fumarate (R02164, EC 1.3.5.1). Catalysed by succinate dehydrogenase flavoprotein subunit: sdhA (IU367_09495); succinate dehydrogenase iron-sulfur subunit: IU367_09500; succinate dehydrogenase cytochrome b subunit: sdhC (IU367_09485); succinate dehydrogenase membrane anchor subunit: sdhD (IU367_09490); succinate dehydrogenase flavoprotein subunit: frdA (IU367_05420); succinate dehydrogenase iron-sulfur subunit: IU367_05415; succinate dehydrogenase subunit C: IU367_05410; succinate dehydrogenase subunit D: frdD (IU367_05405).
(9) Fumarate <=> (S)-Malate. (S)-Malate <=> Fumarate + H2O (R01082, EC 4.2.1.2). Catalysed by fumarate hydratase, class I: IU367_09835; fumarate hydratase, class II: fumC (IU367_04915).
(10) (S)-Malate <=> Oxaloacetate. (S)-Malate + NAD+ <=> Oxaloacetate + NADH + H+ (R00342, EC 1.1.1.37). Catalysed by malate dehydrogenase: mdh (IU367_18440).

Pentose phosphate pathway, non-oxidative phase, fructose-6P => ribose-5P (module M00007, complete in this genome):
(1) D-Fructose 6-phosphate + D-Glyceraldehyde 3-phosphate <=> D-Erythrose 4-phosphate + D-Xylulose 5-phosphate (R01067, EC 2.2.1.1). Catalysed by transketolase: tkt (IU367_05855).
(2) D-Erythrose 4-phosphate + D-Fructose 6-phosphate <=> Sedoheptulose 7-phosphate + D-Glyceraldehyde 3-phosphate. Sedoheptulose 7-phosphate + D-Glyceraldehyde 3-phosphate <=> D-Erythrose 4-phosphate + D-Fructose 6-phosphate (R08575, EC 2.2.1.2). Catalysed by transaldolase: tal (IU367_05775).
(3) Sedoheptulose 7-phosphate + D-Glyceraldehyde 3-phosphate <=> D-Ribose 5-phosphate + D-Xylulose 5-phosphate (R01641, EC 2.2.1.1). Catalysed by transketolase: tkt.
(4) D-Xylulose 5-phosphate <=> D-Ribulose 5-phosphate. D-Ribulose 5-phosphate <=> D-Xylulose 5-phosphate (R01529, EC 5.1.3.1). Catalysed by ribulose-phosphate 3-epimerase: IU367_05535.
(5) D-Ribulose 5-phosphate <=> D-Ribose 5-phosphate. D-Ribose 5-phosphate <=> D-Ribulose 5-phosphate (R01056, EC 5.3.1.6). Catalysed by ribose 5-phosphate isomerase A: rpiA (IU367_08025).

Methylcitrate cycle (module M00982, complete in this genome):
(1) Oxaloacetate + Propanoyl-CoA <=> 2-Methylcitrate. 2-Methylcitrate + CoA <=> Propanoyl-CoA + Oxaloacetate + H2O (R00931, EC 2.3.3.5). Catalysed by 2-methylcitrate synthase: prpC.
(2) 2-Methylcitrate => 2-Methyl-trans-aconitate. Reaction R11263. No gene is listed for this step.
(3) 2-Methyl-trans-aconitate => (Z)-But-2-ene-1,2,3-tricarboxylate. Reaction R11264. No gene is listed for this step.
  Alternative to steps 2-3: 2-Methylcitrate => (Z)-But-2-ene-1,2,3-tricarboxylate. 2-Methylcitrate <=> (Z)-But-2-ene-1,2,3-tricarboxylate + H2O (R04424, EC 4.2.1.79). Catalysed by 2-methylcitrate dehydratase: IU367_10930.
(4) (Z)-But-2-ene-1,2,3-tricarboxylate <=> (2S,3R)-3-Hydroxybutane-1,2,3-tricarboxylate. (2S,3R)-3-Hydroxybutane-1,2,3-tricarboxylate <=> (Z)-But-2-ene-1,2,3-tricarboxylate + H2O (R04425, EC 4.2.1.99). Catalysed by aconitate hydratase 2 / 2-methylisocitrate dehydratase: acnB.
(5) (2S,3R)-3-Hydroxybutane-1,2,3-tricarboxylate <=> Succinate. (2S,3R)-3-Hydroxybutane-1,2,3-tricarboxylate <=> Pyruvate + Succinate (R00409, EC 4.1.3.30). Catalysed by isocitrate/methylisocitrate lyase: aceA (IU367_07435); methylisocitrate lyase: prpB (IU367_10940).
(6) Succinate <=> Fumarate. Reaction R02164 (sdhA, IU367_09500, sdhC, sdhD, frdA, IU367_05415, IU367_05410, frdD), as in step 8 of module M00009.
(7) Fumarate <=> (S)-Malate. Reaction R01082 (IU367_09835, fumC), as in step 9 of module M00009.
(8) (S)-Malate <=> Oxaloacetate. Reaction R00342 (mdh), as in step 10 of module M00009.

Glyoxylate cycle (module M00012, complete in this genome):
(1) Acetyl-CoA + Oxaloacetate <=> Citrate. Reaction R00351 (IU367_09480, prpC), as in step 1 of module M00009.
(2) Citrate => cis-Aconitate. Reaction R01325 (acnB), as in step 2 of module M00009.
(3) cis-Aconitate => Isocitrate. Reaction R01900 (acnB), as in step 2 of module M00009.
(4) Isocitrate => Glyoxylate. Isocitrate <=> Succinate + Glyoxylate (R00479, EC 4.1.3.1). Catalysed by isocitrate/methylisocitrate lyase: aceA.
(5) Acetyl-CoA + Glyoxylate <=> (S)-Malate. (S)-Malate + CoA <=> Acetyl-CoA + H2O + Glyoxylate (R00472, EC 2.3.3.9). Catalysed by malate synthase: IU367_07440.
(6) (S)-Malate <=> Oxaloacetate. Reaction R00342 (mdh), as in step 10 of module M00009.

Glycine cleavage system (module M00621, complete in this genome):
(1) Glycine + Lipoylprotein <=> [Protein]-S8-aminomethyldihydrolipoyllysine + CO2 (R03425, EC 1.4.4.2). Catalysed by glycine cleavage system P protein (glycine dehydrogenase): gcvP (IU367_13280).
(2) [Protein]-S8-aminomethyldihydrolipoyllysine + Tetrahydrofolate <=> Dihydrolipoylprotein + 5,10-Methylenetetrahydrofolate + Ammonia (R04125, EC 2.1.2.10). Catalysed by glycine cleavage system T protein (aminomethyltransferase): gcvT (IU367_13290).
(3) Dihydrolipoylprotein => Lipoylprotein. Dihydrolipoylprotein + NAD+ <=> Lipoylprotein + NADH + H+ (R03815, EC 1.8.1.4). Catalysed by dihydrolipoyl dehydrogenase: lpdA.
(4) From the substrate of step 2: Glycine + Tetrahydrofolate => Ammonia + 5,10-Methylenetetrahydrofolate. Glycine + Tetrahydrofolate + NAD+ <=> 5,10-Methylenetetrahydrofolate + Ammonia + CO2 + NADH + H+ (R01221, EC 1.4.1.27). Catalysed by glycine cleavage system P protein (glycine dehydrogenase): gcvP; dihydrolipoyl dehydrogenase: lpdA; glycine cleavage system T protein (aminomethyltransferase): gcvT; glycine cleavage system H protein: gcvH (IU367_13285).

Serine biosynthesis, glycerate-3P => serine (module M00020, complete in this genome):
(1) 3-Phospho-D-glycerate => 3-Phosphonooxypyruvate. 3-Phospho-D-glycerate + NAD+ <=> 3-Phosphonooxypyruvate + NADH + H+ (R01513, EC 1.1.1.95). Catalysed by D-3-phosphoglycerate dehydrogenase / 2-oxoglutarate reductase: IU367_04605, serA (IU367_08020).
(2) 3-Phosphonooxypyruvate => O-Phospho-L-serine. O-Phospho-L-serine + 2-Oxoglutarate <=> 3-Phosphonooxypyruvate + L-Glutamate (R04173, EC 2.6.1.52). Catalysed by phosphoserine aminotransferase: serC (IU367_12375).
(3) O-Phospho-L-serine => L-Serine. O-Phospho-L-serine + H2O <=> L-Serine + Orthophosphate (R00582, EC 3.1.3.3). Catalysed by phosphoserine phosphatase: serB (IU367_03100).

Pyruvate oxidation, pyruvate => acetyl-CoA (module M00307, complete in this genome):
(1) Pyruvate + Thiamin diphosphate => 2-(alpha-Hydroxyethyl)thiamine diphosphate. Pyruvate + Thiamin diphosphate <=> 2-(alpha-Hydroxyethyl)thiamine diphosphate + CO2 (R00014, EC 1.2.4.1). Catalysed by pyruvate dehydrogenase E1 component: aceE (IU367_19510).
(2) 2-(alpha-Hydroxyethyl)thiamine diphosphate + Enzyme N6-(lipoyl)lysine <=> [Dihydrolipoyllysine-residue acetyltransferase] S-acetyldihydrolipoyllysine + Thiamin diphosphate (R03270, EC 1.2.4.1). Catalysed by pyruvate dehydrogenase E1 component: aceE.
(3) [Dihydrolipoyllysine-residue acetyltransferase] S-acetyldihydrolipoyllysine => Acetyl-CoA + Enzyme N6-(dihydrolipoyl)lysine. Acetyl-CoA + Enzyme N6-(dihydrolipoyl)lysine <=> CoA + [Dihydrolipoyllysine-residue acetyltransferase] S-acetyldihydrolipoyllysine (R02569, EC 2.3.1.12). Catalysed by pyruvate dehydrogenase E2 component (dihydrolipoyllysine-residue acetyltransferase): aceF (IU367_19505).
  Alternative to steps 1-3: Pyruvate => Acetyl-CoA. Pyruvate + CoA + NAD+ <=> Acetyl-CoA + CO2 + NADH + H+ (R00209, EC 1.2.1.104). Catalysed by pyruvate dehydrogenase E1 component: aceE; dihydrolipoyl dehydrogenase: lpdA; pyruvate dehydrogenase E2 component (dihydrolipoyllysine-residue acetyltransferase): aceF. Alternatively: 2 Reduced ferredoxin + Acetyl-CoA + CO2 + 2 H+ <=> 2 Oxidized ferredoxin + Pyruvate + CoA (R01196, EC 1.2.7.1). Catalysed by pyruvate-ferredoxin/flavodoxin oxidoreductase: nifJ (IU367_05605), nifJ (IU367_14485). Alternatively: Pyruvate + CoA + Oxidized flavodoxin <=> Acetyl-CoA + CO2 + Reduced flavodoxin (R10866, EC 1.2.8.1). Catalysed by pyruvate-ferredoxin/flavodoxin oxidoreductase: nifJ.
(4) Enzyme N6-(dihydrolipoyl)lysine => Enzyme N6-(lipoyl)lysine. Reaction R07618 (lpdA), as in step 6 of module M00009.

Cysteine biosynthesis, serine => cysteine (module M00021, complete in this genome):
(1) L-Serine => O-Acetyl-L-serine. L-Serine + Acetyl-CoA <=> O-Acetyl-L-serine + CoA (R00586, EC 2.3.1.30). Catalysed by serine O-acetyltransferase: cysE (IU367_00600).
(2) O-Acetyl-L-serine + Hydrogen sulfide => L-Cysteine. O-Acetyl-L-serine + Hydrogen sulfide <=> L-Cysteine + Acetate (R00897, EC 2.5.1.47). Catalysed by cysteine synthase: cysK (IU367_06280).

Phosphate acetyltransferase-acetate kinase pathway, acetyl-CoA => acetate (module M00579, complete in this genome):
(1) Acetyl-CoA <=> Acetyl phosphate. Acetyl-CoA + Orthophosphate <=> CoA + Acetyl phosphate (R00230, EC 2.3.1.8). Catalysed by phosphate acetyltransferase: pta (IU367_04000); putative phosphotransacetylase: IU367_15340.
(2) Acetyl phosphate <=> Acetate. ATP + Acetate <=> ADP + Acetyl phosphate (R00315, EC 2.7.2.1). Catalysed by acetate kinase: IU367_03555, IU367_04005.

Reductive pentose phosphate cycle (Calvin cycle) (module M00165, partly present):
(1) CO2 + D-Ribulose 1,5-bisphosphate => 3-Phospho-D-glycerate. Reaction R00024. No gene is listed for this step.
(2) 3-Phospho-D-glycerate <=> 3-Phospho-D-glyceroyl phosphate. Reaction R01512 (IU367_17790), as in step 7 of module M00001.
(3) 3-Phospho-D-glyceroyl phosphate <=> D-Glyceraldehyde 3-phosphate. Reaction R01061 (gap, IU367_04570), as in step 6 of module M00001.
(4) D-Glyceraldehyde 3-phosphate <=> Glycerone phosphate. Reaction R01015 (IU367_04840, IU367_10090), as in step 5 of module M00001.
(5) D-Glyceraldehyde 3-phosphate + Glycerone phosphate <=> D-Fructose 1,6-bisphosphate. Reaction R01068 (fbaA), as in step 4 of module M00001.
(6) D-Fructose 1,6-bisphosphate => D-Fructose 6-phosphate. D-Fructose 1,6-bisphosphate + H2O <=> D-Fructose 6-phosphate + Orthophosphate (R00762, EC 3.1.3.11). Catalysed by fructose-1,6-bisphosphatase II: glpX (IU367_01965); fructose-1,6-bisphosphatase I: fbp (IU367_12260).
(7) D-Fructose 6-phosphate + D-Glyceraldehyde 3-phosphate <=> D-Erythrose 4-phosphate + D-Xylulose 5-phosphate. Reaction R01067 (tkt), as in step 1 of module M00007.
(8) D-Erythrose 4-phosphate + Glycerone phosphate => Sedoheptulose 1,7-bisphosphate. Sedoheptulose 1,7-bisphosphate <=> Glycerone phosphate + D-Erythrose 4-phosphate (R01829, EC 4.1.2.13). Catalysed by fructose-bisphosphate aldolase, class II: fbaA.
(9) From the product of step 7: D-Erythrose 4-phosphate + D-Fructose 6-phosphate <=> Sedoheptulose 7-phosphate + D-Glyceraldehyde 3-phosphate. Reaction R08575 (tal), as in step 2 of module M00007.
(10) From the product of step 8: Sedoheptulose 1,7-bisphosphate => Sedoheptulose 7-phosphate. Reaction R01845. No gene is listed for this step.
(11) Sedoheptulose 7-phosphate + D-Glyceraldehyde 3-phosphate <=> D-Ribose 5-phosphate + D-Xylulose 5-phosphate. Reaction R01641 (tkt), as in step 3 of module M00007.
(12) D-Ribose 5-phosphate <=> D-Ribulose 5-phosphate. Reaction R01056 (rpiA), as in step 5 of module M00007.
(13) From the product of step 11: D-Xylulose 5-phosphate <=> D-Ribulose 5-phosphate. Reaction R01529 (IU367_05535), as in step 4 of module M00007.
(14) D-Ribulose 5-phosphate => D-Ribulose 1,5-bisphosphate. ATP + D-Ribulose 5-phosphate <=> ADP + D-Ribulose 1,5-bisphosphate (R01523, EC 2.7.1.19). Catalysed by phosphoribulokinase: IU367_16755.

Reductive citrate cycle (Arnon-Buchanan cycle) (module M00173, partly present):
(1) Acetyl-CoA <=> Pyruvate. Reaction R01196 (nifJ), as in the alternative to steps 1-3 of module M00307. Alternatively: Reaction R10866 (nifJ), as in the alternative to steps 1-3 of module M00307.
(2) Pyruvate => Phosphoenolpyruvate. ATP + Pyruvate + H2O <=> AMP + Phosphoenolpyruvate + Orthophosphate (R00199, EC 2.7.9.2). Catalysed by pyruvate, water dikinase: ppsA (IU367_08225).
(3) Phosphoenolpyruvate => Oxaloacetate. Orthophosphate + Oxaloacetate <=> H2O + Phosphoenolpyruvate + CO2 (R00345, EC 4.1.1.31). Catalysed by phosphoenolpyruvate carboxylase: ppc (IU367_18785).
(4) Oxaloacetate <=> (S)-Malate. Reaction R00342 (mdh), as in step 10 of module M00009.
(5) (S)-Malate <=> Fumarate. Reaction R01082 (IU367_09835, fumC), as in step 9 of module M00009.
(6) Fumarate <=> Succinate. Reaction R02164 (sdhA, IU367_09500, sdhC, sdhD, frdA, IU367_05415, IU367_05410, frdD), as in step 8 of module M00009.
(7) Succinate <=> Succinyl-CoA. Reaction R00405 (sucD, sucC), as in step 7 of module M00009.
(8) Succinyl-CoA <=> 2-Oxoglutarate. Reaction R01197. No gene is listed for this step.
(9) 2-Oxoglutarate <=> Isocitrate. Reaction R00267 (icd), as in step 3 of module M00009.
(10) Isocitrate => cis-Aconitate. Reaction R01900 (acnB), as in step 2 of module M00009.
(11) cis-Aconitate => Citrate. Reaction R01325 (acnB), as in step 2 of module M00009.
(12) Citrate => (3S)-Citryl-CoA. Reaction R01322. No gene is listed for this step.
(13) (3S)-Citryl-CoA => Oxaloacetate + Acetyl-CoA. Reaction R00354. No gene is listed for this step.

Formaldehyde assimilation, serine pathway (module M00346, partly present):
(1) Glycine => L-Serine. 5,10-Methylenetetrahydrofolate + Glycine + H2O <=> Tetrahydrofolate + L-Serine (R00945, EC 2.1.2.1). Catalysed by glycine hydroxymethyltransferase: IU367_04705.
(2) L-Serine => Hydroxypyruvate. Reaction R00588. No gene is listed for this step.
(3) Hydroxypyruvate => D-Glycerate. D-Glycerate + NAD+ <=> Hydroxypyruvate + NADH + H+ (R01388, EC 1.1.1.29). Catalysed by glycerate dehydrogenase: IU367_05325.
(4) D-Glycerate => 2-Phospho-D-glycerate. Reaction R08572. No gene is listed for this step.
(5) 2-Phospho-D-glycerate <=> Phosphoenolpyruvate. Reaction R00658 (eno), as in step 9 of module M00001.
(6) Phosphoenolpyruvate => Oxaloacetate. Reaction R00345 (ppc), as in step 3 of module M00173.
(7) Oxaloacetate <=> (S)-Malate. Reaction R00342 (mdh), as in step 10 of module M00009.
(8) (S)-Malate => L-Malyl-CoA. Reaction R01256. No gene is listed for this step.
(9) L-Malyl-CoA <=> Glyoxylate. Reaction R00473. No gene is listed for this step.
(10) Glyoxylate => Glycine. Reaction R00588. No gene is listed for this step.

Semi-phosphorylative Entner-Doudoroff pathway, gluconate => glycerate-3P (module M00308, partly present):
(1) D-Gluconic acid => 2-Dehydro-3-deoxy-D-gluconate. Reaction R01538. No gene is listed for this step.
(2) 2-Dehydro-3-deoxy-D-gluconate => 2-Dehydro-3-deoxy-6-phospho-D-gluconate. ATP + 2-Dehydro-3-deoxy-D-gluconate <=> ADP + 2-Dehydro-3-deoxy-6-phospho-D-gluconate (R01541, EC 2.7.1.45). Catalysed by 2-dehydro-3-deoxygluconokinase: IU367_09060.
(3) 2-Dehydro-3-deoxy-6-phospho-D-gluconate <=> D-Glyceraldehyde 3-phosphate + Pyruvate (R05605, EC 4.1.2.14). Catalysed by 2-dehydro-3-deoxyphosphogluconate aldolase / (4S)-4-hydroxy-2-oxoglutarate aldolase: IU367_01075, IU367_09065.
(4) D-Glyceraldehyde 3-phosphate <=> 3-Phospho-D-glyceroyl phosphate. Reaction R01061 (gap, IU367_04570), as in step 6 of module M00001.
(5) 3-Phospho-D-glyceroyl phosphate <=> 3-Phospho-D-glycerate. Reaction R01512 (IU367_17790), as in step 7 of module M00001.

Entner-Doudoroff pathway, glucose-6P => glyceraldehyde-3P + pyruvate (module M00008, partly present):
(1) beta-D-Glucose 6-phosphate => D-Glucono-1,5-lactone 6-phosphate. Reaction R02736. No gene is listed for this step.
(2) D-Glucono-1,5-lactone 6-phosphate => 6-Phospho-D-gluconate. D-Glucono-1,5-lactone 6-phosphate + H2O <=> 6-Phospho-D-gluconate (R02035, EC 3.1.1.31). Catalysed by 6-phosphogluconolactonase: IU367_06190.
(3) 6-Phospho-D-gluconate => 2-Dehydro-3-deoxy-6-phospho-D-gluconate. 6-Phospho-D-gluconate <=> 2-Dehydro-3-deoxy-6-phospho-D-gluconate + H2O (R02036, EC 4.2.1.12). Catalysed by phosphogluconate dehydratase: IU367_01070.
(4) 2-Dehydro-3-deoxy-6-phospho-D-gluconate <=> D-Glyceraldehyde 3-phosphate + Pyruvate. Reaction R05605 (IU367_01075, IU367_09065), as in step 3 of module M00308.

Further reactions:
  Acetyl-CoA => Malonyl-CoA. ATP + Acetyl-CoA + HCO3- <=> ADP + Orthophosphate + Malonyl-CoA (R00742, EC 6.4.1.2). Catalysed by acetyl-CoA carboxylase, biotin carboxylase subunit: accC (IU367_04640); acetyl-CoA carboxylase carboxyl transferase subunit alpha: accA (IU367_16020); acetyl-CoA carboxylase carboxyl transferase subunit beta: IU367_08295; acetyl-CoA carboxylase biotin carboxyl carrier protein: IU367_04645.
  3-Hydroxypropionyl-CoA => Propenoyl-CoA. 3-Hydroxypropionyl-CoA <=> Propenoyl-CoA + H2O (R03045, EC 4.2.1.17). Catalysed by 3-hydroxyacyl-CoA dehydrogenase / enoyl-CoA hydratase / 3-hydroxybutyryl-CoA epimerase: fadJ (IU367_11500); 3-hydroxyacyl-CoA dehydrogenase / enoyl-CoA hydratase / 3-hydroxybutyryl-CoA epimerase / enoyl-CoA isomerase: fadB (IU367_21300).
  Crotonoyl-CoA <=> (S)-3-Hydroxybutanoyl-CoA. (S)-3-Hydroxybutanoyl-CoA <=> Crotonoyl-CoA + H2O (R03026, EC 4.2.1.17). Catalysed by 3-hydroxyacyl-CoA dehydrogenase / enoyl-CoA hydratase / 3-hydroxybutyryl-CoA epimerase: fadJ; 3-hydroxyacyl-CoA dehydrogenase / enoyl-CoA hydratase / 3-hydroxybutyryl-CoA epimerase / enoyl-CoA isomerase: fadB.
  (S)-3-Hydroxybutanoyl-CoA <=> Acetoacetyl-CoA. (S)-3-Hydroxybutanoyl-CoA + NAD+ <=> Acetoacetyl-CoA + NADH + H+ (R01975, EC 1.1.1.35). Catalysed by 3-hydroxyacyl-CoA dehydrogenase / enoyl-CoA hydratase / 3-hydroxybutyryl-CoA epimerase: fadJ; 3-hydroxyacyl-CoA dehydrogenase / enoyl-CoA hydratase / 3-hydroxybutyryl-CoA epimerase / enoyl-CoA isomerase: fadB.
  Acetoacetyl-CoA <=> Acetyl-CoA. 2 Acetyl-CoA <=> CoA + Acetoacetyl-CoA (R00238, EC 2.3.1.9). Catalysed by acetyl-CoA C-acetyltransferase: IU367_11565.
  Acetoacetyl-CoA <=> (R)-3-Hydroxybutanoyl-CoA. (R)-3-Hydroxybutanoyl-CoA + NADP+ <=> Acetoacetyl-CoA + NADPH + H+ (R01977, EC 1.1.1.36). Catalysed by acetoacetyl-CoA reductase: IU367_09585.
  Hydrogen peroxide => Oxygen. 2 Hydrogen peroxide <=> Oxygen + 2 H2O (R00009, EC 1.11.1.6). Catalysed by catalase: IU367_20185.
  (S)-Malate <=> Pyruvate. (S)-Malate + NAD+ <=> Pyruvate + CO2 + NADH + H+ (R00214, EC 1.1.1.38). Catalysed by malate dehydrogenase (oxaloacetate-decarboxylating): IU367_06170, IU367_15555, IU367_15755.
  Acetate => Acetyl-CoA. ATP + Acetate + CoA <=> AMP + Diphosphate + Acetyl-CoA (R00235, EC 6.2.1.1). Catalysed by acetyl-CoA synthetase: acs (IU367_04655).
  CO2 => Formate. CO2 + Hydrogen <=> Formate (R12754, EC 1.17.98.5). Catalysed by formate dehydrogenase (hydrogenase) / hydrogen-dependent carbon dioxide reductase: fdhF (IU367_12555).
  Formate + Tetrahydrofolate => 10-Formyltetrahydrofolate. Tetrahydrofolate + Formate + ATP <=> ADP + Orthophosphate + 10-Formyltetrahydrofolate (R00943, EC 6.3.4.3). Catalysed by formate--tetrahydrofolate ligase: IU367_13955.
  10-Formyltetrahydrofolate => 5,10-Methenyltetrahydrofolate. 5,10-Methenyltetrahydrofolate + H2O <=> 10-Formyltetrahydrofolate + H+ (R01655, EC 3.5.4.9). Catalysed by methylenetetrahydrofolate dehydrogenase (NADP+) / methenyltetrahydrofolate cyclohydrolase: folD (IU367_09110).
  5,10-Methenyltetrahydrofolate => 5,10-Methylenetetrahydrofolate. 5,10-Methylenetetrahydrofolate + NADP+ <=> 5,10-Methenyltetrahydrofolate + NADPH (R01220, EC 1.5.1.5). Catalysed by methylenetetrahydrofolate dehydrogenase (NADP+) / methenyltetrahydrofolate cyclohydrolase: folD.
  5,10-Methylenetetrahydrofolate => 5-Methyltetrahydrofolate. 5-Methyltetrahydrofolate + NAD+ <=> 5,10-Methylenetetrahydrofolate + NADH + H+ (R07168, EC 1.5.1.54). Catalysed by methylenetetrahydrofolate reductase (NADH): metF (IU367_19940).
  3-Oxopropanoate => Acetyl-CoA. 3-Oxopropanoate + CoA + NAD+ <=> Acetyl-CoA + CO2 + NADH + H+ (R00705, EC 1.2.1.18, 1.2.1.27). Catalysed by malonate-semialdehyde dehydrogenase (acetylating) / methylmalonate-semialdehyde dehydrogenase: IU367_00860, IU367_11875.
  3-Oxopropanoate => Acetyl-CoA. 3-Oxopropanoate + CoA + NADP+ <=> Acetyl-CoA + CO2 + NADPH + H+ (R00706, EC 1.2.1.18). Catalysed by malonate-semialdehyde dehydrogenase (acetylating) / methylmalonate-semialdehyde dehydrogenase: IU367_00860, IU367_11875.
  Oxaloacetate => Phosphoenolpyruvate. ATP + Oxaloacetate <=> ADP + Phosphoenolpyruvate + CO2 (R00341, EC 4.1.1.49). Catalysed by phosphoenolpyruvate carboxykinase (ATP): pckA (IU367_02485).
  (S)-Malate <=> Pyruvate + CO2. (S)-Malate + NADP+ <=> Pyruvate + CO2 + NADPH + H+ (R00216, EC 1.1.1.40). Catalysed by malate dehydrogenase (oxaloacetate-decarboxylating)(NADP+): IU367_21005.
  D-Ribose 5-phosphate <=> 5-Phospho-alpha-D-ribose 1-diphosphate. ATP + D-Ribose 5-phosphate <=> AMP + 5-Phospho-alpha-D-ribose 1-diphosphate (R01049, EC 2.7.6.1). Catalysed by ribose-phosphate pyrophosphokinase: IU367_05700.
  Crotonoyl-CoA => Butanoyl-CoA. Butanoyl-CoA + NAD+ <=> Crotonoyl-CoA + NADH + H+ (R01171, EC 1.3.1.44). Catalysed by enoyl-[acyl-carrier protein] reductase / trans-2-enoyl-CoA reductase (NAD+): IU367_00275, IU367_08555.
  2-Oxoglutarate => Succinyl-CoA. 2-Oxoglutarate + CoA + NAD+ <=> Succinyl-CoA + CO2 + NADH + H+ (R08549, EC 1.2.1.105). Catalysed by 2-oxoglutarate dehydrogenase E1 component: sucA; dihydrolipoyl dehydrogenase: lpdA; 2-oxoglutarate dehydrogenase E2 component (dihydrolipoamide succinyltransferase): odhB.
  alpha-D-Glucose 6-phosphate <=> beta-D-Fructose 6-phosphate (R02740, EC 5.3.1.9). Catalysed by glucose-6-phosphate isomerase: pgi; glucose-6-phosphate isomerase, archaeal: IU367_10280.
  L-Serine => Ammonia + Pyruvate. L-Serine <=> Pyruvate + Ammonia (R00220, EC 4.3.1.17, 4.3.1.19). Catalysed by L-serine dehydratase: IU367_11585, IU367_11590; threonine dehydratase: ilvA (IU367_21045).
  Ammonia => Carbamoyl phosphate. ATP + Ammonia + HCO3- <=> ADP + Carbamoyl phosphate + H2O (R00150, EC 2.7.2.2). Catalysed by carbamate kinase: arcC (IU367_11455), arcC (IU367_20655).
  Formate => CO2. Formate + NAD+ <=> H+ + CO2 + NADH (R00519, EC 1.17.1.9). Catalysed by formate dehydrogenase major subunit: IU367_06150; formate dehydrogenase iron-sulfur subunit: IU367_06155; formate dehydrogenase subunit gamma: IU367_06160.
  D-Gluconic acid => 6-Phospho-D-gluconate. ATP + D-Gluconic acid <=> ADP + 6-Phospho-D-gluconate (R01737, EC 2.7.1.12). Catalysed by gluconokinase: IU367_01065.
  Formaldehyde => Formate. S-Formylglutathione + H2O <=> Formate + Glutathione (R00527, EC 3.1.2.12). Catalysed by S-formylglutathione hydrolase: fghA (IU367_00710).
  Formaldehyde => Formate. S-(Hydroxymethyl)glutathione + NAD+ <=> S-Formylglutathione + NADH + H+ (R06983, EC 1.1.1.284). Catalysed by S-(hydroxymethyl)glutathione dehydrogenase / alcohol dehydrogenase: IU367_00715.

Modules complete in this genome:
  Serine biosynthesis, glycerate-3P => serine (M00020)
  Cysteine biosynthesis, serine => cysteine (M00021)
  Citrate cycle, first carbon oxidation, oxaloacetate => 2-oxoglutarate (M00010)
  Citrate cycle, second carbon oxidation, 2-oxoglutarate => oxaloacetate (M00011)
  Glyoxylate cycle (M00012)
  Glycolysis, core module involving three-carbon compounds (M00002)
  PRPP biosynthesis, ribose-5P => PRPP (M00005)
  Glycolysis (Embden-Meyerhof pathway), glucose => pyruvate (M00001)
  Pentose phosphate pathway, non-oxidative phase, fructose-6P => ribose-5P (M00007)
  Citrate cycle (TCA cycle, Krebs cycle) (M00009)
  Glycine cleavage system (M00621)
  Phosphate acetyltransferase-acetate kinase pathway, acetyl-CoA => acetate (M00579)
  CAM (Crassulacean acid metabolism), dark (M00168)
  Pyruvate oxidation, pyruvate => acetyl-CoA (M00307)
  Methylcitrate cycle (M00982)
